Pathway: Cobalamin transport and metabolism - Bacillus subtilis BSn5
KEGG pathway bsn04980
Organism: Bacillus subtilis BSn5 (Prokaryotes > Bacteria > Bacilli > Bacillus)
Projected from a reference pathway through KEGG orthologs, so not all of it need apply to this organism.
Only part of this genome's gene assignments is listed here.
Class: Organismal Systems > Digestive system

## Interactions and regulation (reference wiring, genes placed by orthology)
- BSn5_07485 [MMAB] activates Cob(II)alamin by binding.

## Genes
- BSn5_07485: ATP:cob(I)alamin adenosyltransferase [K00798; EC 2.5.1.17]
